Lysine biosynthesis in Candidatus Kinetoplastibacterium oncopeltii TCC290E
Subsystem of Path2Models BMID000000142710, a genome-scale metabolic model of Candidatus Kinetoplastibacterium oncopeltii TCC290E. It holds 13 reactions and 12 genes.
The model assigns no subsystems; reactions are grouped by the KEGG pathway of their KEGG reaction, so a group may be only a fragment of its pathway. Arrows are two-way because the pipeline did not curate directions.

1. ATP:L-aspartate 4-phosphotransferase (MNXR861_i), EC 2.7.2.4
   ATP + L-aspartate(1-) ⇌ 4-phosphonato-L-aspartic acid(2-) + ADP  (intracellular)
   Genes: CONE_0384
   KEGG R00480

2. L-Aspartate-4-semialdehyde:NADP+ oxidoreductase (phosphorylating) (MNXR832_i), EC 1.2.1.11
   H(+) + 4-phosphonato-L-aspartic acid(2-) + NADPH ⇌ L-aspartate 4-semialdehyde + NADP(+) + phosphate  (intracellular)
   Genes: CONE_0439
   KEGG R02291

3. L-Homoserine:NAD+ oxidoreductase (MNXR3044_i), EC 1.1.1.3
   H(+) + NADH(2-) + L-aspartate 4-semialdehyde ⇌ L-homoserine zwitterion + NAD(+)  (intracellular)
   Genes: CONE_0599
   KEGG R01773

4. L-homoserine:NADP+ oxidoreductase (MNXR3045_i), EC 1.1.1.3
   H(+) + L-aspartate 4-semialdehyde + NADPH ⇌ L-homoserine zwitterion + NADP(+)  (intracellular)
   Genes: CONE_0599
   KEGG R01775

5. 2,3,4,5-Tetrahydrodipicolinate:NADP+ oxidoreductase (MNXR1556_i), EC 1.3.1.26
   H(+) + NADPH + (S)-2,3-dihydrodipicolinate ⇌ (S)-2,3,4,5-tetrahydrodipicolinate(2-) + NADP(+)  (intracellular)
   Genes: CONE_0794
   KEGG R04199

6. 2,3,4,5-Tetrahydrodipicolinate:NAD+ oxidoreductase (MNXR15595_i), EC 1.3.1.26
   H(+) + NADH(2-) + (S)-2,3-dihydrodipicolinate ⇌ (S)-2,3,4,5-tetrahydrodipicolinate(2-) + NAD(+)  (intracellular)
   Genes: CONE_0794
   KEGG R04198

7. Succinyl-CoA:2,3,4,5-tetrahydropyridine-2,6-dicarboxylate N-succinyltransferase (MNXR5036_i), EC 2.3.1.117
   H2O + (S)-2,3,4,5-tetrahydrodipicolinate(2-) + succinyl-CoA(5-) ⇌ CoA + L-2-succinylamino-6-oxoheptanedioate(3-)  (intracellular)
   Genes: CONE_0456
   KEGG R04365

8. N-Succinyl-L-2,6-diaminoheptanedioate:2-oxoglutarate amino-transferase (MNXR32377_i), EC 2.6.1.17
   L-2-succinylamino-6-oxoheptanedioate(3-) + L-glutamate ⇌ N-(3-carboxylatopropionyl)-LL-2,6-diaminopimelate(2-) + 2-oxoglutarate  (intracellular)
   Genes: CONE_0208 or CONE_0458
   KEGG R04475

9. L-2-aminoadipate:2-oxoglutarate aminotransferase (MNXR30562_i), EC 2.6.1.39
   2-oxoglutarate + L-2-aminoadipate ⇌ 2-oxoadipate(2-) + L-glutamate  (intracellular)
   Genes: CONE_0130
   KEGG R01939

10. N-Succinyl-LL-2,6-diaminoheptanedioate amidohydrolase (MNXR4792_i), EC 3.5.1.18
   succinate(2-) + (2S,6S)-2,6-diaminopimelic acid dizwitterion ⇌ N-(3-carboxylatopropionyl)-LL-2,6-diaminopimelate(2-) + H2O  (intracellular)
   Genes: CONE_0455
   KEGG R02734

11. L-aspartate-4-semialdehyde hydro-lyase [adding pyruvate and cyclizing; (2S,4S)-4-hydroxy-2,3,4,5-tetrahydrodipicolinate-forming] (MNXR61396_i), EC 4.3.3.-, 4.3.3.7
   pyruvate + L-aspartate 4-semialdehyde ⇌ H(+) + H2O + (4S)-4-hydroxy-2,3,4,5-tetrahydro-(2S)-dipicolinate  (intracellular)
   Genes: CONE_0371
   KEGG R10147

12. LL-2,6-Diaminoheptanedioate 2-epimerase (MNXR1432_i), EC 5.1.1.7
   (2S,6S)-2,6-diaminopimelic acid dizwitterion ⇌ meso-2,6-diaminopimelic acid dizwitterion  (intracellular)
   Genes: CONE_0116
   KEGG R02735

13. meso-2,6-diaminoheptanedioate carboxy-lyase (L-lysine-forming) (MNXR1430_i), EC 4.1.1.20
   H(+) + meso-2,6-diaminopimelic acid dizwitterion ⇌ CO(2) + L-lysinium(1+)  (intracellular)
   Genes: CONE_0143
   KEGG R00451